ecModel_batch (SysBioChalmers/EnzymeConstrained_humanModels): Cysteine and methionine metabolism
Organism: Homo sapiens
80 reactions and 33 genes.

- H2O + SAH => pmet_HMR_3877 in the cytosol. (arm), encoded by AHCY or AHCYL2 or AHCYL1.
- pmet_HMR_3877 [cytosol] + 4.1671e-08 prot_P23526 [extracellular] => adenosine [cytosol] + homocysteine [cytosol]. (No1), encoded by AHCY.
- homocysteine [cytosol] + serine [cytosol] + 8.1699e-06 prot_P35520 [extracellular] => H2O [cytosol] + L-cystathionine [cytosol]. (No1), encoded by CBS.
- H2O [cytosol] + L-cystathionine [cytosol] + 3.7037e-05 prot_P32929 [extracellular] => 2-oxobutyrate [cytosol] + cysteine [cytosol] + H+ [cytosol] + NH3 [cytosol]. (No1), encoded by CTH.
- AKG + cysteine => pmet_HMR_3912 in the cytosol. (arm), encoded by GOT1 or GOT2.
- 8.6266e-07 prot_P17174 [extracellular] + pmet_HMR_3912 [cytosol] => glutamate [cytosol] + mercaptopyruvate [cytosol]. (No1), encoded by GOT1.
- 3-sulfopyruvate + glutamate => pmet_HMR_8066 in the cytosol. (arm), encoded by GOT1 or GOT2.
- 8.6266e-07 prot_P17174 [extracellular] + pmet_HMR_8066 [cytosol] => AKG [cytosol] + L-cysteate [cytosol]. (No1), encoded by GOT1.
- AKG + L-cysteate => pmet_HMR_8066_REV in the cytosol. (reversible) (arm), encoded by GOT1 or GOT2.
- 8.6266e-07 prot_P17174 [extracellular] + pmet_HMR_8066_REV [cytosol] => 3-sulfopyruvate [cytosol] + glutamate [cytosol]. (reversible) (No1), encoded by GOT1.
- 3-sulfopyruvate [cytosol] + H+ [cytosol] + NADH [cytosol] + 3.5251e-08 prot_P40925 [extracellular] => (S)-3-sulfolactate [cytosol] + NAD+ [cytosol]. (reversible) (No1), encoded by MDH1.
- (S)-3-sulfolactate [cytosol] + NAD+ [cytosol] + 1.8519e-06 prot_P40925 [extracellular] => 3-sulfopyruvate [cytosol] + H+ [cytosol] + NADH [cytosol]. (No1), encoded by MDH1.
- glutamate + mercaptopyruvate => pmet_HMR_3912_REV in the cytosol. (reversible) (arm), encoded by GOT1 or GOT2.
- 8.6266e-07 prot_P17174 [extracellular] + pmet_HMR_3912_REV [cytosol] => AKG [cytosol] + cysteine [cytosol]. (reversible) (No1), encoded by GOT1.
- cysteine [cytosol] + H2O [cytosol] + 3.7037e-05 prot_P32929 [extracellular] => 2 H+ [cytosol] + H2S [cytosol] + NH3 [cytosol] + pyruvate [cytosol]. (No1), encoded by CTH.
- H+ [cytosol] + H2S [cytosol] + serine [cytosol] + 7.1225e-06 prot_P35520 [extracellular] => cysteine [cytosol] + H2O [cytosol]. (No1), encoded by CBS.
- cysteine [cytosol] + H2O [cytosol] + 3.7037e-05 prot_P32929 [extracellular] => H+ [cytosol] + H2S [cytosol] + NH4+ [cytosol] + pyruvate [cytosol]. L-Cysteine L-Homocysteine-Lyase (Deaminating) (No1), encoded by CTH.
- H+ [cytosol] + H2S [cytosol] + NH4+ [cytosol] + pyruvate [cytosol] + 3.7037e-05 prot_P32929 [extracellular] => cysteine [cytosol] + H2O [cytosol]. L-Cysteine L-Homocysteine-Lyase (Deaminating) (reversible) (No1), encoded by CTH.
- 2 cysteine + NADP+ => pmet_HMR_3995_REV in the cytosol. (reversible) (arm), encoded by ATG9B or TXNRD2 or TXNRD3 or TXNRD1.
- 5.9647e-06 prot_Q674R7 [extracellular] + pmet_HMR_3995_REV [cytosol] => cystine [cytosol] + H+ [cytosol] + NADPH [cytosol]. (reversible) (No1), encoded by ATG9B.
- cystine + H+ + NADPH => pmet_HMR_3995 in the cytosol. (arm), encoded by ATG9B or TXNRD2 or TXNRD3 or TXNRD1.
- pmet_HMR_3995 [cytosol] + 8.3417e-06 prot_Q674R7 [extracellular] => 2 cysteine [cytosol] + NADP+ [cytosol]. (No1), encoded by ATG9B.
- 8.3417e-06 prot_Q9NNW7 [extracellular] + pmet_HMR_3995 [cytosol] => 2 cysteine [cytosol] + NADP+ [cytosol]. (No2), encoded by TXNRD2.
- 8.3417e-06 prot_Q86VQ6 [extracellular] + pmet_HMR_3995 [cytosol] => 2 cysteine [cytosol] + NADP+ [cytosol]. (No3), encoded by TXNRD3.
- 8.3417e-06 prot_Q16881 [extracellular] + pmet_HMR_3995 [cytosol] => 2 cysteine [cytosol] + NADP+ [cytosol]. (No4), encoded by TXNRD1.
- 5.9647e-06 prot_Q9NNW7 [extracellular] + pmet_HMR_3995_REV [cytosol] => cystine [cytosol] + H+ [cytosol] + NADPH [cytosol]. (reversible) (No2), encoded by TXNRD2.
- 5.9647e-06 prot_Q86VQ6 [extracellular] + pmet_HMR_3995_REV [cytosol] => cystine [cytosol] + H+ [cytosol] + NADPH [cytosol]. (reversible) (No3), encoded by TXNRD3.
- 5.9647e-06 prot_Q16881 [extracellular] + pmet_HMR_3995_REV [cytosol] => cystine [cytosol] + H+ [cytosol] + NADPH [cytosol]. (reversible) (No4), encoded by TXNRD1.
- 1.1871e-06 prot_P00505 [extracellular] + pmet_HMR_3912_REV [cytosol] => AKG [cytosol] + cysteine [cytosol]. (reversible) (No2), encoded by GOT2.
- 6.3131e-07 prot_P00505 [extracellular] + pmet_HMR_8066_REV [cytosol] => 3-sulfopyruvate [cytosol] + glutamate [cytosol]. (reversible) (No2), encoded by GOT2.
- 6.3131e-07 prot_P00505 [extracellular] + pmet_HMR_8066 [cytosol] => AKG [cytosol] + L-cysteate [cytosol]. (No2), encoded by GOT2.
- H+ + mercaptopyruvate + sulfite => pmet_HMR_3928 in the cytosol. (arm), encoded by MPST or TST.
- pmet_HMR_3928 [cytosol] + 1.213e-06 prot_P25325 [extracellular] => H2S2O3 [cytosol] + pyruvate [cytosol]. (No1), encoded by MPST.
- pmet_HMR_3928 [cytosol] + 5.171e-05 prot_Q16762 [extracellular] => H2S2O3 [cytosol] + pyruvate [cytosol]. (No2), encoded by TST.
- mercaptopyruvate + sulfite => pmet_HMR_6515 in the cytosol. (arm), encoded by MPST or TST.
- 1.213e-06 prot_P25325 [extracellular] + pmet_HMR_6515 [cytosol] => pyruvate [cytosol] + thiosulfate [cytosol]. (No1), encoded by MPST.
- 5.171e-05 prot_Q16762 [extracellular] + pmet_HMR_6515 [cytosol] => pyruvate [cytosol] + thiosulfate [cytosol]. (No2), encoded by TST.
- hydrogen-cyanide + mercaptopyruvate => pmet_HMR_6518 in the cytosol. (arm), encoded by MPST or TST.
- 1.213e-06 prot_P25325 [extracellular] + pmet_HMR_6518 [cytosol] => H+ [cytosol] + pyruvate [cytosol] + thiocyanate [cytosol]. (No1), encoded by MPST.
- 5.171e-05 prot_Q16762 [extracellular] + pmet_HMR_6518 [cytosol] => H+ [cytosol] + pyruvate [cytosol] + thiocyanate [cytosol]. (No2), encoded by TST.
- H+ + mercaptopyruvate + NADH => pmet_HMR_6519_REV in the cytosol. (reversible) (arm), encoded by LDHB or UEVLD.
- 1.0415e-06 prot_P07195 [extracellular] + pmet_HMR_6519_REV [cytosol] => 3-mercaptolactate [cytosol] + NAD+ [cytosol]. (reversible) (No1), encoded by LDHB.
- 3-mercaptolactate + NAD+ => pmet_HMR_6519 in the cytosol. (arm), encoded by LDHB or UEVLD.
- 4.6296e-06 prot_P07195 [extracellular] + pmet_HMR_6519 [cytosol] => H+ [cytosol] + mercaptopyruvate [cytosol] + NADH [cytosol]. (No1), encoded by LDHB.
- 4.6296e-06 prot_Q8IX04 [extracellular] + pmet_HMR_6519 [cytosol] => H+ [cytosol] + mercaptopyruvate [cytosol] + NADH [cytosol]. (No2), encoded by UEVLD.
- 1.0415e-06 prot_Q8IX04 [extracellular] + pmet_HMR_6519_REV [cytosol] => 3-mercaptolactate [cytosol] + NAD+ [cytosol]. (reversible) (No2), encoded by UEVLD.
- 6.3131e-07 prot_P00505 [extracellular] + pmet_HMR_3912 [cytosol] => glutamate [cytosol] + mercaptopyruvate [cytosol]. (No2), encoded by GOT2.
- 5-methyl-THF [cytosol] + homocysteine [cytosol] + 4.1173e-05 prot_Q99707 [extracellular] => H+ [cytosol] + methionine [cytosol] + THF [cytosol]. (No1), encoded by MTR.
- ATP + H2O + methionine => pmet_HMR_3875 in the cytosol. (arm), encoded by MAT2B or MAT2A.
- pmet_HMR_3875 [cytosol] + 3.1458 prot_Q9NZL9 [extracellular] => Pi [cytosol] + PPi [cytosol] + SAM [cytosol]. (No1), encoded by MAT2B.
- pmet_HMR_3875 [cytosol] + 3.1458 prot_P31153 [extracellular] => Pi [cytosol] + PPi [cytosol] + SAM [cytosol]. (No2), encoded by MAT2A.
- H2O [cytosol] + methionine [cytosol] + O2 [cytosol] + 1.0684e-05 prot_Q96RQ9 [extracellular] => 4-methylthio-2-oxobutanoic acid [cytosol] + H+ [cytosol] + H2O2 [cytosol] + NH3 [cytosol]. (No1), encoded by IL4I1.
- acetate [cytosol] + methionine [cytosol] + 1.5694e-06 prot_Q03154 [extracellular] => H2O [cytosol] + N-acetylmethionine [cytosol]. (reversible) (No1), encoded by ACY1.
- H2O [cytosol] + N-acetylmethionine [cytosol] + 0.00012077 prot_Q03154 [extracellular] => acetate [cytosol] + methionine [cytosol]. (No1), encoded by ACY1.
- H+ [cytosol] + homocysteine [cytosol] + 5.8137e-08 prot_Q15165 [extracellular] => H2O [cytosol] + homocysteine-thiolactone [cytosol]. (reversible) (No1), encoded by PON2.
- H2O [cytosol] + homocysteine-thiolactone [cytosol] + 5.8137e-08 prot_Q15165 [extracellular] => H+ [cytosol] + homocysteine [cytosol]. (No1), encoded by PON2.
- pmet_HMR_3877 [cytosol] + 4.1671e-08 prot_Q96HN2 [extracellular] => adenosine [cytosol] + homocysteine [cytosol]. (No2), encoded by AHCYL2.
- pmet_HMR_3877 [cytosol] + 4.1671e-08 prot_O43865 [extracellular] => adenosine [cytosol] + homocysteine [cytosol]. (No3), encoded by AHCYL1.
- PAPS [cytosol] + thioredoxin [cytosol] + 0.0022401 prot_P0DMM9 [extracellular] => oxidized thioredoxin [cytosol] + PAP [cytosol] + sulfite [cytosol]. (No1), encoded by SULT1A3.
- methylthioribose-1p [cytosol] + 8.3417e-08 prot_Q9BV20 [extracellular] => S-methyl-5-thio-D-ribulose-1-phosphate [cytosol]. (No1), encoded by MRI1.
- S-methyl-5-thio-D-ribulose-1-phosphate [cytosol] + 1.6835e-05 prot_Q96GX9 [extracellular] => 2,3-diketo-5-methylthiopentyl-1-phosphate [cytosol] + H2O [cytosol]. (No1), encoded by APIP.
- 2,3-diketo-5-methylthiopentyl-1-phosphate [cytosol] + H2O [cytosol] + 2.8044e-05 prot_Q9UHY7 [extracellular] => 1,2-dihydroxy-5-(methylthio)pent-1-en-3-one [cytosol] + Pi [cytosol]. (No1), encoded by ENOPH1.
- 1,2-dihydroxy-5-(methylthio)pent-1-en-3-one [cytosol] + O2 [cytosol] + 2.354e-05 prot_Q9BV57 [extracellular] => 3-(methylthio)propionic acid [cytosol] + CO [cytosol] + formate [cytosol] + 2 H+ [cytosol]. (No1), encoded by ADI1.
- 1,2-dihydroxy-5-(methylthio)pent-1-en-3-one [cytosol] + O2 [cytosol] + 2.354e-05 prot_Q9BV57 [extracellular] => 4-methylthio-2-oxobutanoic acid [cytosol] + formate [cytosol] + 2 H+ [cytosol]. (No1), encoded by ADI1.
- dehydroalanine [cytosol] + NADPH [cytosol] + PAPS [cytosol] + 0.0022401 prot_P0DMM9 [extracellular] => L-cysteate [cytosol] + NADP+ [cytosol] + PAP [cytosol]. (No1), encoded by SULT1A3.
- DNA + SAM => pmet_HMR_8641 in the nucleus. (arm), encoded by (DNMT3B and DNMT1) or TRDMT1 or DNMT3A.
- pmet_HMR_8641 [nucleus] + 0.021368 prot_P26358 [extracellular] + 0.021368 prot_Q9UBC3 [extracellular] => DNA-5-methylcytosine [nucleus] + H+ [nucleus] + SAH [nucleus]. (No1), encoded by DNMT3B and DNMT1.
- pmet_HMR_8641 [nucleus] + 0.021368 prot_O14717 [extracellular] => DNA-5-methylcytosine [nucleus] + H+ [nucleus] + SAH [nucleus]. (No2), encoded by TRDMT1.
- pmet_HMR_8641 [nucleus] + 0.021368 prot_Q9Y6K1 [extracellular] => DNA-5-methylcytosine [nucleus] + H+ [nucleus] + SAH [nucleus]. (No3), encoded by DNMT3A.
- H2O [mitochondria] + O2 [mitochondria] + sulfite [mitochondria] + 9.8853e-06 prot_P51687 [extracellular] => H2O2 [mitochondria] + sulfate [mitochondria]. (No1), encoded by SUOX.
- hydrogen-cyanide + thiosulfate => pmet_HMR_6520 in the mitochondria. (arm), encoded by MPST or TST.
- 2.4582e-05 prot_P25325 [extracellular] + pmet_HMR_6520 [mitochondria] => H+ [mitochondria] + sulfite [mitochondria] + thiocyanate [mitochondria]. (No1), encoded by MPST.
- H+ + sulfite + thiocyanate => pmet_HMR_6520_REV in the mitochondria. (reversible) (arm), encoded by MPST or TST.
- 1.213e-06 prot_P25325 [extracellular] + pmet_HMR_6520_REV [mitochondria] => hydrogen-cyanide [mitochondria] + thiosulfate [mitochondria]. (reversible) (No1), encoded by MPST.
- 5.171e-05 prot_Q16762 [extracellular] + pmet_HMR_6520_REV [mitochondria] => hydrogen-cyanide [mitochondria] + thiosulfate [mitochondria]. (reversible) (No2), encoded by TST.
- 2.5961e-05 prot_Q16762 [extracellular] + pmet_HMR_6520 [mitochondria] => H+ [mitochondria] + sulfite [mitochondria] + thiocyanate [mitochondria]. (No2), encoded by TST.
- 3-sulfopyruvate [mitochondria] + glutamate [mitochondria] + 6.3131e-07 prot_P00505 [extracellular] => AKG [mitochondria] + L-cysteate [mitochondria]. (No1), encoded by GOT2.
- AKG [mitochondria] + L-cysteate [mitochondria] + 6.3131e-07 prot_P00505 [extracellular] => 3-sulfopyruvate [mitochondria] + glutamate [mitochondria]. (reversible) (No1), encoded by GOT2.
- 3-sulfopyruvate [mitochondria] + H+ [mitochondria] + NADH [mitochondria] + 3.5251e-08 prot_P40926 [extracellular] => (S)-3-sulfolactate [mitochondria] + NAD+ [mitochondria]. (reversible) (No1), encoded by MDH2.
- (S)-3-sulfolactate [mitochondria] + NAD+ [mitochondria] + 1.8519e-06 prot_P40926 [extracellular] => 3-sulfopyruvate [mitochondria] + H+ [mitochondria] + NADH [mitochondria]. (No1), encoded by MDH2.